EMBL GEMs Bacillus atrophaeus SRCM101359: Folate Metabolism
Organism: Bacillus atrophaeus SRCM101359
9 reactions and 11 genes.
The model file names no subsystems; reactions are grouped by the subsystem or pathway that their identifiers have in BiGG, VMH, KEGG or MetaCyc, so a group may be only a fragment of its pathway.

1. Alkaline phosphatase  Dihydroneopterin, EC 3.1.3.1
   2-Amino-4-hydroxy-6-(erythro-1,2,3-trihydroxypropyl)dihydropteridine triphosphate + 3 H2O -> Dihydroneopterin + 2 H+ + 3 Phosphate  (cytosol)
   Genes: WP_088116603.1 or WP_088116821.1

2. Dihydrofolate reductase
   7,8-Dihydrofolate + NADP+ <-> NADPH + Folate  (cytosol)
   Genes: WP_088117425.1

3. Glycolaldehyde dehydrogenase, EC 1.2.1.21
   Glycolaldehyde + H2O + NAD+ -> Glycolate + 2 H+ + NADH  (cytosol)
   Genes: AAHT65_RS17625 or WP_088116716.1 or AAHT65_RS05840

4. 2-amino-4-hydroxy-6-hydroxymethyldihydropteridine diphosphokinase
   ATP + 2 Amino 4 hydroxy 6 hydroxymethyl 7 8 dihydropteridine -> AMP + H+ + 2 Amino 4 hydroxy 6 hydroxymethyl 7 8 dihydropteridine diphosphate  (cytosol)
   Genes: folK

5. Dihydropteroate synthase, EC 2.5.1.15
   4-Aminobenzoate + 2 Amino 4 hydroxy 6 hydroxymethyl 7 8 dihydropteridine diphosphate -> Dihydropteroate + Diphosphate  (cytosol)
   Genes: WP_088116358.1

6. Methylenetetrahydrofolate dehydrogenase (NADP), EC 1.5.1.5
   5,10-Methylenetetrahydrofolate + NADP+ <-> 5,10-Methenyltetrahydrofolate + NADPH  (cytosol)
   Genes: folD

7. Methenyltetrahydrofolate cyclohydrolase, EC 3.5.4.9
   H2O + 5,10-Methenyltetrahydrofolate <-> 10-Formyltetrahydrofolate + H+  (cytosol)
   Genes: folD

8. Formyltetrahydrofolate deformylase, EC 3.5.1.10
   10-Formyltetrahydrofolate + H2O -> Formate + H+ + 5,6,7,8-Tetrahydrofolate  (cytosol)
   Genes: WP_003327388.1

9. 5 10 methylenetetrahydrofolatereductase  NADPH, EC 1.5.1.20
   2 H+ + 5,10-Methylenetetrahydrofolate + NADPH -> 5-Methyltetrahydrofolate + NADP+  (cytosol)
   Genes: WP_010788206.1